Path2Models BMID000000142442: Purine metabolism
Organism: Bacillus anthracis str. H9401
82 reactions and 68 genes.
The model assigns no subsystems; reactions are grouped by the KEGG pathway of their KEGG reaction, so a group may be only a fragment of its pathway. Arrows are two-way because the pipeline did not curate directions.

1. ATP:pyruvate 2-O-phosphotransferase, EC 2.7.1.40
   pyruvate + ATP <=> H(+) + ADP + phosphoenolpyruvate  (intracellular)
   Genes: H9401_3220 or H9401_4621 or H9401_1445 or H9401_2972

2. GTP:pyruvate 2-O-phosphotransferase, EC 2.7.1.40
   H(+) + pyruvate + GTP <=> H(+) + GDP(2-) + phosphoenolpyruvate  (intracellular)
   Genes: H9401_3220 or H9401_4621 or H9401_1445

3. 2'-Deoxyguanosine 5'-diphosphate:oxidized-thioredoxin 2'-oxidoreductase, EC 1.17.4.1
   thioredoxin + GDP(2-) <=> thioredoxin disulfide + H2O + dGDP  (intracellular)
   Genes: H9401_1284 or H9401_1286 or H9401_1287

4. ATP:dGMP phosphotransferase, EC 2.7.4.12, 2.7.4.8
   dGDP + ADP <=> ATP + dGMP(2-)  (intracellular)
   Genes: H9401_3820

5. 2'-Deoxyguanosine 5'-monophosphate phosphohydrolase, EC 3.1.3.2, 3.1.3.31, 3.1.3.5, 3.1.3.6, 3.6.1.11
   H2O + dGMP(2-) <=> 2'-deoxyguanosine + phosphate  (intracellular)
   Genes: H9401_3017 or H9401_4122 or H9401_0014

6. Deoxyguanosine:orthophosphate ribosyltransferase, EC 2.4.2.1, 2.4.2.4
   guanine + 2-deoxy-alpha-D-ribose 1-phosphate(2-) <=> 2'-deoxyguanosine + phosphate  (intracellular)
   Genes: H9401_1392 or H9401_4107

7. ATP:deoxyguanosine 5'-phosphotransferase, EC 2.7.1.113, 2.7.1.74
   H(+) + dGMP(2-) + ADP <=> ATP + 2'-deoxyguanosine  (intracellular)
   Genes: H9401_0015 or H9401_0014 or H9401_3017 or H9401_4122

8. 2'-Deoxyguanosine 5'-triphosphate diphosphohydrolase, EC 3.5.4.25, 3.6.1.-, 3.6.1.19, 3.6.1.23, 3.6.1.55, 3.6.1.56
   H2O + dGTP(3-) <=> H(+) + diphosphate(3-) + dGMP(2-)  (intracellular)
   Genes: H9401_4499

9. 5-phosphoribosylamine:diphosphate phospho-alpha-D-ribosyltransferase (glutamate-amidating), EC 2.4.2.14
   H2O + L-glutamine zwitterion + 5-phosphoribosyl diphosphate <=> diphosphate(3-) + 5-phosphonato-D-ribosylaminium(1-) + L-glutamate  (intracellular)
   Genes: H9401_0272

10. Xanthosine-5'-phosphate:L-glutamine amido-ligase (AMP-forming), EC 6.3.4.1, 6.3.5.2
   H2O + 5'-xanthylate(2-) + ATP + L-glutamine zwitterion <=> 2 H(+) + diphosphate(3-) + GMP(3-) + AMP + L-glutamate  (intracellular)
   Genes: H9401_0253

11. 5'-Phosphoribosylformylglycinamide:L-glutamine amido-ligase (ADP-forming), EC 6.3.5.3
   H2O + ATP + L-glutamine zwitterion + N(2)-formyl-N(1)-(5-phospho-D-ribosyl)glycinamide(2-) <=> H(+) + 2-(Formamido)-N1-(5-prime-phosphoribosyl)acetamidine + ADP + L-glutamate + phosphate  (intracellular)
   Genes: H9401_0269 or H9401_0270 or H9401_0271

12. 2-(Formamido)-N1-(5-phosphoribosyl)acetamidine cyclo-ligase (ADP-forming), EC 6.3.3.1
   H(+) + ATP + 2-(Formamido)-N1-(5-prime-phosphoribosyl)acetamidine <=> H(+) + 5-amino-1-(5-phosphonato-D-ribosyl)imidazol-3-ium + ADP + phosphate  (intracellular)
   Genes: H9401_0273

13. 5-amino-1-(5-phospho-D-ribosyl)imidazole:carbon-dioxide ligase (ADP-forming), EC 6.3.4.18
   2 H(+) + 5-carboxylatoamino-1-(5-O-phosphonato-D-ribosyl)imidazole(3-) + ADP + phosphate <=> ATP + 5-amino-1-(5-phosphonato-D-ribosyl)imidazol-3-ium + bicarbonate  (intracellular)
   Genes: H9401_0266

14. inosine-5'-phosphate:NADP+ oxidoreductase (aminating), EC 1.6.6.8, 1.7.1.7
   2 H(+) + GMP(3-) + NADPH <=> IMP(2-) + NH4(+) + NADP(+)  (intracellular)
   Genes: H9401_5448

15. IMP:L-aspartate ligase (GDP-forming), EC 6.3.4.4
   H(+) + IMP(2-) + L-aspartate(1-) + GTP <=> 2 H(+) + GDP(2-) + N(6)-(1,2-dicarboxylatoethyl)-AMP(4-) + phosphate  (intracellular)
   Genes: H9401_5459

16. N6-(1,2-dicarboxyethyl)AMP AMP-lyase (fumarate-forming), EC 4.3.2.2
   AMP + fumarate(2-) <=> N(6)-(1,2-dicarboxylatoethyl)-AMP(4-)  (intracellular)
   Genes: H9401_0267

17. ATP:GMP phosphotransferase, EC 2.7.4.8
   H(+) + GMP(3-) + ATP <=> GDP(2-) + ADP  (intracellular)
   Genes: H9401_3820

18. polyribonucleotide:phosphate guanylyltransferase, EC 2.7.7.8
   A 3'-phosphopolynucleotide + phosphate <=> GDP(2-) + A 3'-phosphopolynucleotide  (intracellular)
   Genes: H9401_3757

19. polyribonucleotide:phosphate adenylyltransferase, EC 2.7.7.8
   A 3'-phosphopolynucleotide + phosphate <=> A 3'-phosphopolynucleotide + ADP  (intracellular)
   Genes: H9401_3757

20. ATP:polynucleotide adenylyltransferase, EC 2.7.7.19, 2.7.7.48, 2.7.7.6
   ATP + A 3'-phosphopolynucleotide <=> diphosphate(3-) + A 3'-phosphopolynucleotide  (intracellular)
   Genes: H9401_0095 or H9401_0096 or H9401_0130 or H9401_3819 or H9401_5325

21. GTP:RNA guanylyltransferase (DNA-directed), EC 2.7.7.48, 2.7.7.6
   A 3'-phosphopolynucleotide + GTP <=> diphosphate(3-) + A 3'-phosphopolynucleotide  (intracellular)
   Genes: H9401_0095 or H9401_0096 or H9401_0130 or H9401_3819 or H9401_5325

22. ATP diphosphate-lyase (cyclizing; 3',5'-cyclic-AMP-forming), EC 4.6.1.1
   ATP <=> diphosphate(3-) + 3',5'-cyclic AMP(1-)  (intracellular)
   Genes: H9401_5614

23. Deoxyadenosine 5'-triphosphate:DNA deoxynucleotidyltransferase (DNA-directed), EC 2.7.7.7
   diphosphate(3-) + DNA <=> dATP + DNA  (intracellular)
   Genes: H9401_0002 or H9401_0018 or H9401_0026 or H9401_2556 or H9401_3491 or H9401_3767 or H9401_4339 or H9401_4610 or H9401_4627

24. 2'-Deoxyadenosine 5'-triphosphate:oxydized-thioredoxin 2'-oxidoreductase, EC 1.17.4.2
   thioredoxin + ATP <=> thioredoxin disulfide + H2O + dATP  (intracellular)
   Genes: H9401_3483

25. ATP:dADP phosphotransferase, EC 2.7.4.6
   ATP + dADP <=> dATP + ADP  (intracellular)
   Genes: H9401_1445 or H9401_3220 or H9401_4621

26. dATP:pyruvate 2-O-phosphotransferase, EC 2.7.1.40
   pyruvate + dATP <=> H(+) + dADP + phosphoenolpyruvate  (intracellular)
   Genes: H9401_3220 or H9401_4621 or H9401_1445

27. 2'-Deoxyadenosine 5'-diphosphate:oxidized-thioredoxin 2'-oxidoreductase, EC 1.17.4.1
   thioredoxin + ADP <=> thioredoxin disulfide + H2O + dADP  (intracellular)
   Genes: H9401_1284 or H9401_1286 or H9401_1287

28. ATP:dAMP phosphotransferase, EC 2.7.4.11, 2.7.4.3
   dADP + ADP <=> ATP + dAMP  (intracellular)
   Genes: H9401_0124

29. 2'-Deoxyadenosine 5'-monophosphate phosphohydrolase, EC 3.1.3.5
   H2O + dAMP <=> 2'-deoxyadenosine + phosphate  (intracellular)
   Genes: H9401_3017 or H9401_4122 or H9401_0014

30. ATP:deoxyadenosine 5'-phosphotransferase, EC 2.7.1.74, 2.7.1.76
   H(+) + dAMP + ADP <=> ATP + 2'-deoxyadenosine  (intracellular)
   Genes: H9401_0014 or H9401_3017 or H9401_4122

31. Deoxyadenosine:orthophosphate ribosyltransferase, EC 2.4.2.1, 2.4.2.4
   adenine + 2-deoxy-alpha-D-ribose 1-phosphate(2-) <=> 2'-deoxyadenosine + phosphate  (intracellular)
   Genes: H9401_1392 or H9401_4107

32. 2'-Deoxyguanosine 5'-triphosphate:oxydized-thioredoxin 2'-oxidoreductase, EC 1.17.4.2
   thioredoxin + GTP <=> thioredoxin disulfide + H2O + dGTP(3-)  (intracellular)
   Genes: H9401_3483

33. ATP:dGDP phosphotransferase, EC 2.7.4.6
   H(+) + ATP + dGDP <=> dGTP(3-) + ADP  (intracellular)
   Genes: H9401_1445 or H9401_3220 or H9401_4621

34. Deoxyguanosine 5'-triphosphate:DNA deoxynucleotidyltransferase (DNA-directed), EC 2.7.7.7
   diphosphate(3-) + DNA <=> dGTP(3-) + DNA  (intracellular)
   Genes: H9401_0002 or H9401_0018 or H9401_0026 or H9401_2556 or H9401_3491 or H9401_3767 or H9401_4339 or H9401_4610 or H9401_4627

35. dGTP:pyruvate 2-O-phosphotransferase, EC 2.7.1.40
   pyruvate + dGTP(3-) <=> H(+) + dGDP + phosphoenolpyruvate  (intracellular)
   Genes: H9401_3220 or H9401_4621 or H9401_1445

36. AMP:diphosphate phospho-D-ribosyltransferase, EC 2.4.2.7, 2.4.2.8
   adenine + 5-phosphoribosyl diphosphate <=> diphosphate(3-) + AMP  (intracellular)
   Genes: H9401_4424

37. Xanthosine-5'-phosphate:ammonia ligase (AMP-forming), EC 6.3.4.1, 6.3.5.2
   2 H(+) + diphosphate(3-) + GMP(3-) + AMP <=> NH4(+) + 5'-xanthylate(2-) + ATP  (intracellular)
   Genes: H9401_0253

38. Adenine aminohydrolase, EC 3.5.4.2
   H(+) + adenine + H2O <=> NH4(+) + hypoxanthine  (intracellular)
   Genes: H9401_2892

39. Deoxyinosine:orthophosphate ribosyltransferase, EC 2.4.2.1, 2.4.2.4
   hypoxanthine + 2-deoxy-alpha-D-ribose 1-phosphate(2-) <=> phosphate + 2'-deoxyinosine  (intracellular)
   Genes: H9401_1392 or H9401_4107

40. IMP:diphosphate phospho-D-ribosyltransferase, EC 2.4.2.8
   hypoxanthine + 5-phosphoribosyl diphosphate <=> diphosphate(3-) + IMP(2-)  (intracellular)
   Genes: H9401_0059 or H9401_4844

41. Inosine 5'-monophosphate phosphohydrolase, EC 3.1.3.1, 3.1.3.31, 3.1.3.5
   inosine + phosphate <=> IMP(2-) + H2O  (intracellular)
   Genes: H9401_3017 or H9401_4122

42. IMP:NAD+ oxidoreductase, EC 1.1.1.205
   H(+) + NADH(2-) + 5'-xanthylate(2-) <=> IMP(2-) + H2O + NAD(+)  (intracellular)
   Genes: H9401_0008

43. Inosine 5'-triphosphate pyrophosphohydrolase, EC 3.6.1.-, 3.6.1.19, 3.6.1.8
   H2O + ITP(3-) <=> H(+) + diphosphate(3-) + IMP(2-)  (intracellular)
   Genes: H9401_4499

44. IMP 1,2-hydrolase (decyclizing), EC 2.1.2.3, 3.5.4.10
   IMP(2-) + H2O <=> 5-formamido-1-(5-phospho-D-ribosyl)imidazole-4-carboxamide(2-)  (intracellular)
   Genes: H9401_0275

45. 10-Formyltetrahydrofolate:5'-phosphoribosyl-5-amino-4-imidazolecarboxamide formyltransferase, EC 2.1.2.3
   10-formyltetrahydrofolate(2-) + 5-amino-1-(5-phospho-D-ribosyl)imidazole-4-carboxamide(2-) <=> 5-formamido-1-(5-phospho-D-ribosyl)imidazole-4-carboxamide(2-) + (6S)-5,6,7,8-tetrahydrofolate  (intracellular)
   Genes: H9401_0275 or H9401_0274 or H9401_2000

46. 5-formaminoimidazole-4-carboxamide-1-beta-D-ribofuranosyl 5'-monophosphate synthetase, EC 6.3.4.-
   ATP + 5-amino-1-(5-phospho-D-ribosyl)imidazole-4-carboxamide(2-) + formate <=> 5-formamido-1-(5-phospho-D-ribosyl)imidazole-4-carboxamide(2-) + ADP + phosphate  (intracellular)
   Genes: H9401_0275

47. 10-Formyltetrahydrofolate:5'-phosphoribosylglycinamide formyltransferase, EC 2.1.2.2
   H(+) + N(2)-formyl-N(1)-(5-phospho-D-ribosyl)glycinamide(2-) + (6S)-5,6,7,8-tetrahydrofolate <=> 10-formyltetrahydrofolate(2-) + N(1)-(5-phospho-D-ribosyl)glycinamide(1-)  (intracellular)
   Genes: H9401_0274 or H9401_0275 or H9401_2000

48. 5-Phospho-D-ribosylamine:glycine ligase (ADP-forming), EC 6.3.4.13
   H(+) + N(1)-(5-phospho-D-ribosyl)glycinamide(1-) + ADP + phosphate <=> glycine + ATP + 5-phosphonato-D-ribosylaminium(1-)  (intracellular)
   Genes: H9401_0276

49. 5'-Inosinate phosphoribohydrolase, EC 3.2.2.12
   hypoxanthine + D-ribose 5-phosphate <=> IMP(2-) + H2O  (intracellular)
   Genes: H9401_0059 or H9401_4844

50. XMP:pyrophosphate phosphoribosyltransferase, EC 2.4.2.22, 2.4.2.8
   9H-xanthine + 5-phosphoribosyl diphosphate <=> diphosphate(3-) + 5'-xanthylate(2-)  (intracellular)
   Genes: H9401_0059 or H9401_4844 or H9401_1498

51. GMP:diphosphate 5-phospho-alpha-D-ribosyltransferase, EC 2.4.2.22, 2.4.2.7, 2.4.2.8
   guanine + 5-phosphoribosyl diphosphate <=> diphosphate(3-) + GMP(3-)  (intracellular)
   Genes: H9401_0059 or H9401_4844 or H9401_1498 or H9401_4424

52. Guanosine 5'-monophosphate phosphohydrolase, EC 3.1.3.1, 3.1.3.2, 3.1.3.25, 3.1.3.31, 3.1.3.5, 3.1.3.6, 3.6.1.11
   guanosine + phosphate <=> GMP(3-) + H2O  (intracellular)
   Genes: H9401_3017 or H9401_4122

53. GTP diphosphohydrolase (diphosphate-forming), EC 3.5.4.25, 3.6.1.19, 3.6.1.55, 3.6.1.8, 3.6.1.9
   H2O + GTP <=> H(+) + diphosphate(3-) + GMP(3-)  (intracellular)
   Genes: H9401_4499

54. ATP:sulfate adenylyltransferase, EC 2.7.7.4
   H(+) + ATP + sulfate <=> diphosphate(3-) + adenosine 5'-phosphosulfate  (intracellular)
   Genes: H9401_1355

55. ATP:adenylylsulfate 3'-phosphotransferase, EC 2.7.1.25
   H(+) + 3'-phosphoadenosine-5'-phosphosulfate + ADP <=> adenosine 5'-phosphosulfate + ATP  (intracellular)
   Genes: H9401_1356

56. XTP pyrophosphohydrolase, EC 3.6.1.-, 3.6.1.19
   H(+) + diphosphate(3-) + 5'-xanthylate(2-) <=> XTP(3-) + H2O  (intracellular)
   Genes: H9401_4499

57. 2'-Deoxyinosine-5'-triphosphate pyrophosphohydrolase, EC 3.6.1.-, 3.6.1.19
   dITP + H2O <=> H(+) + diphosphate(3-) + dIMP  (intracellular)
   Genes: H9401_4499

58. GTP diphosphate-lyase (cyclizing; 3',5'-cyclic-GMP-forming), EC 4.6.1.1, 4.6.1.2
   diphosphate(3-) + 3',5'-cyclic GMP(1-) <=> GTP  (intracellular)
   Genes: H9401_5614

59. 1-(5'-Phosphoribosyl)-5-amino-4-imidazolecarboxamide:pyrophosphate phosphoribosyltransferase, EC 2.4.2.7
   5-phosphoribosyl diphosphate + 5-amino-4-imidazolecarboxyamide <=> diphosphate(3-) + 5-amino-1-(5-phospho-D-ribosyl)imidazole-4-carboxamide(2-)  (intracellular)
   Genes: H9401_4424

60. 1-(5'-Phosphoribosyl)-5-amino-4-(N-succinocarboxamide)-imidazole AMP-lyase, EC 4.3.2.2
   (2S)-2-[5-amino-1-(5-O-phosphonato-beta-D-ribosyl)imidazole-4-carboxamido]succinate <=> 5-amino-1-(5-phospho-D-ribosyl)imidazole-4-carboxamide(2-) + fumarate(2-)  (intracellular)
   Genes: H9401_0267

61. Xanthosine 5'-phosphate phosphohydrolase, EC 3.1.3.5
   H2O + 5'-xanthylate(2-) <=> xanthosine + phosphate  (intracellular)
   Genes: H9401_3017 or H9401_4122

62. Xanthosine:orthophosphate ribosyltransferase, EC 2.4.2.-, 2.4.2.1
   9H-xanthine + alpha-D-ribose 1-phosphate(2-) <=> xanthosine + phosphate  (intracellular)
   Genes: H9401_1392 or H9401_4107

63. inosine:phosphate alpha-D-ribosyltransferase, EC 2.4.2.1, 2.4.2.15, 2.4.2.44
   hypoxanthine + alpha-D-ribose 1-phosphate(2-) <=> inosine + phosphate  (intracellular)
   Genes: H9401_1392 or H9401_4107

64. ATP:GDP phosphotransferase, EC 2.7.4.6, 2.7.4.8
   H(+) + GTP + ADP <=> ATP + GDP(2-)  (intracellular)
   Genes: H9401_1445 or H9401_3220 or H9401_4621

65. ATP:D-ribose-5-phosphate diphosphotransferase, EC 2.7.6.1
   H(+) + AMP + 5-phosphoribosyl diphosphate <=> ATP + D-ribose 5-phosphate  (intracellular)
   Genes: H9401_0045

66. D-Ribose 1,5-phosphomutase, EC 5.4.2.2, 5.4.2.7
   alpha-D-ribose 1-phosphate(2-) <=> D-ribose 5-phosphate  (intracellular)
   Genes: H9401_4108 or H9401_4919

67. ADP-ribose ribophosphohydrolase, EC 3.6.1.-, 3.6.1.13, 3.6.1.21, 3.6.1.53
   H2O + ADP-D-ribose <=> 2 H(+) + AMP + D-ribose 5-phosphate  (intracellular)
   Genes: H9401_4116

68. 1-(5-Phosphoribosyl)-5-amino-4-carboxyimidazole:L-aspartate ligase (ADP-forming), EC 6.3.2.6
   H(+) + (2S)-2-[5-amino-1-(5-O-phosphonato-beta-D-ribosyl)imidazole-4-carboxamido]succinate + ADP + phosphate <=> ATP + L-aspartate(1-) + 5-amino-1-(5-phosphonato-D-ribosyl)imidazole-4-carboxylate  (intracellular)
   Genes: H9401_0268

69. 5-carboxyamino-1-(5-phospho-D-ribosyl)imidazole carboxymutase, EC 5.4.99.18
   5-amino-1-(5-phosphonato-D-ribosyl)imidazole-4-carboxylate <=> 5-carboxylatoamino-1-(5-O-phosphonato-D-ribosyl)imidazole(3-)  (intracellular)
   Genes: H9401_0265

70. ATP:ADP phosphatransferase, EC 2.4.2.12, 2.7.4.6, 3.6.4.10
   ATP + ADP <=> ATP + ADP  (intracellular)
   Genes: H9401_1445 or H9401_3220 or H9401_4621

71. ATP:AMP phosphotransferase, EC 2.7.4.3
   AMP + ATP <=> 2 ADP  (intracellular)
   Genes: H9401_0124

72. ATP:IDP phosphotransferase, EC 2.7.4.6
   H(+) + ATP + IDP <=> ITP(3-) + ADP  (intracellular)
   Genes: H9401_1445

73. guanosine 3'-diphosphate 5'-triphosphate 5'-phosphohydrolase, EC 3.6.1.11, 3.6.1.40
   2 H(+) + guanosine 3',5'-bis(diphosphate) + phosphate <=> H(+) + guanosine 3'-diphosphate 5'-triphosphate + H2O  (intracellular)
   Genes: H9401_4013

74. ATP:GTP 3'-diphosphotransferase, EC 2.7.6.5
   H(+) + AMP + guanosine 3'-diphosphate 5'-triphosphate <=> ATP + GTP  (intracellular)
   Genes: H9401_1139 or H9401_4423

75. 2',3'-Cyclic GMP 3'-nucleotidohydrolase, EC 3.1.4.16
   H2O + 2',3'-cyclic GMP <=> H(+) + 3'-GMP  (intracellular)
   Genes: H9401_2396 or H9401_2397 or H9401_3568 or H9401_4145

76. 2',3'-Cyclic AMP 3'-nucleotidohydrolase, EC 3.1.4.16
   H2O + 2',3'-cyclic AMP <=> H(+) + 3'-AMP  (intracellular)
   Genes: H9401_2396 or H9401_2397 or H9401_3568 or H9401_4145

77. ATP:dIDP phosphotransferase, EC 2.7.4.6
   dIDP + ATP <=> dITP + ADP  (intracellular)
   Genes: H9401_1445

78. ATP:adenosine 5'-phosphotransferase, EC 2.7.1.20, 2.7.1.74
   H(+) + AMP + ADP <=> adenosine + ATP  (intracellular)
   Genes: H9401_0014 or H9401_3017 or H9401_4122

79. Adenosine 5'-monophosphate phosphohydrolase, EC 3.1.3.1, 3.1.3.2, 3.1.3.31, 3.1.3.5, 3.1.3.6, 3.6.1.11, 3.6.1.5, 3.6.1.9
   adenosine + phosphate <=> AMP + H2O  (intracellular)
   Genes: H9401_3017 or H9401_4122 or H9401_0014

80. Adenosine:phosphate alpha-D-ribosyltransferase, EC 2.4.2.1, 2.4.2.28
   adenosine + phosphate <=> adenine + alpha-D-ribose 1-phosphate(2-)  (intracellular)
   Genes: H9401_1392 or H9401_4107

81. Adenosine ribohydrolase, EC 3.2.2.1, 3.2.2.7, 3.2.2.8
   H2O + adenosine <=> adenine + beta-D-ribose  (intracellular)
   Genes: H9401_1392 or H9401_4107

82. guanosine:phosphate alpha-D-ribosyltransferase, EC 2.4.2.1, 2.4.2.15
   guanine + alpha-D-ribose 1-phosphate(2-) <=> guanosine + phosphate  (intracellular)
   Genes: H9401_1392 or H9401_4107